SRR9220408.asm1 (Gibbons-Lab/2021_microbiome_course_data): Transport, Inner Membrane (part 1 of 2)
Organism: an organism or community that the file does not name
198 reactions and 98 genes.
The model file names no subsystems; reactions are grouped by the subsystem or pathway that their identifiers have in BiGG, VMH, KEGG or MetaCyc, so a group may be only a fragment of its pathway.

reaction | equation | compartment | EC | gene rule | PMID
12DGR140tipp: 1,2 diacylglycerol transport via flipping (periplasm to cytoplasm, n-C14:0) | 1,2-Diacyl-sn-glycerol (ditetradecanoyl, n-C14:0) [periplasm] -> 1,2-Diacyl-sn-glycerol (ditetradecanoyl, n-C14:0) [cytosol] | several | - | - | -
12DGR141tipp: 1,2 diacylglycerol transport via flipping (periplasm to cytoplasm, n-C14:1) | 1,2-Diacyl-sn-glycerol (ditetradec-7-enoyl, n-C14:1) [periplasm] -> 1,2-Diacyl-sn-glycerol (ditetradec-7-enoyl, n-C14:1) [cytosol] | several | - | - | -
12DGR160tipp: 1,2 diacylglycerol transport via flipping (periplasm to cytoplasm, n-C16:0) | 1,2-Diacyl-sn-glycerol (dihexadecanoyl, n-C16:0) [periplasm] -> 1,2-Diacyl-sn-glycerol (dihexadecanoyl, n-C16:0) [cytosol] | several | - | - | -
12DGR161tipp: 1,2 diacylglycerol transport via flipping (periplasm to cytoplasm, n-C16:1) | 1,2-Diacyl-sn-glycerol (dihexadec-9-enoyl, n-C16:1) [periplasm] -> 1,2-Diacyl-sn-glycerol (dihexadec-9-enoyl, n-C16:1) [cytosol] | several | - | - | -
12DGR180tipp: 1,2 diacylglycerol transport via flipping (periplasm to cytoplasm, n-C18:0) | 1,2-Diacyl-sn-glycerol (dioctadecanoyl, n-C18:0) [periplasm] -> 1,2-Diacyl-sn-glycerol (dioctadecanoyl, n-C18:0) [cytosol] | several | - | - | -
12DGR181tipp: 1,2 diacylglycerol transport via flipping (periplasm to cytoplasm, n-C18:1) | 1,2-Diacyl-sn-glycerol (dioctadec-11-enoyl, n-C18:1) [periplasm] -> 1,2-Diacyl-sn-glycerol (dioctadec-11-enoyl, n-C18:1) [cytosol] | several | - | - | -
25DKGLCNt2rpp: 2 5 diketo D gluconate transport via proton symport  reversible  periplasm | 2,5-diketo-D-gluconate [periplasm] + H+ [periplasm] -> 2,5-diketo-D-gluconate [cytosol] + H+ [cytosol] | several | - | - | -
2AGPE120tipp: 2-Acyl-sn-glycero-3-phosphoethanolamine (n-C12:0) transporter via facilitated diffusion (periplasm) | 2-Acyl-sn-glycero-3-phosphoethanolamine (n-C12:0) [periplasm] -> 2-Acyl-sn-glycero-3-phosphoethanolamine (n-C12:0) [cytosol] | several | - | - | -
2AGPE140tipp: 2-Acyl-sn-glycero-3-phosphoethanolamine (n-C14:0) transporter via facilitated diffusion (periplasm) | 2-Acyl-sn-glycero-3-phosphoethanolamine (n-C14:0) [periplasm] -> 2-Acyl-sn-glycero-3-phosphoethanolamine (n-C14:0) [cytosol] | several | - | - | -
2AGPE141tipp: 2-Acyl-sn-glycero-3-phosphoethanolamine (n-C14:1) transporter via facilitated diffusion (periplasm) | 2-Acyl-sn-glycero-3-phosphoethanolamine (n-C14:1) [periplasm] -> 2-Acyl-sn-glycero-3-phosphoethanolamine (n-C14:1) [cytosol] | several | - | - | -
2AGPE160tipp: 2-Acyl-sn-glycero-3-phosphoethanolamine (n-C16:0) transporter via facilitated diffusion (periplasm) | 2-Acyl-sn-glycero-3-phosphoethanolamine (n-C16:0) [periplasm] -> 2-Acyl-sn-glycero-3-phosphoethanolamine (n-C16:0) [cytosol] | several | - | - | -
2AGPE161tipp: 2-Acyl-sn-glycero-3-phosphoethanolamine (n-C16:1) transporter via facilitated diffusion (periplasm) | 2-Acyl-sn-glycero-3-phosphoethanolamine (n-C16:1) [periplasm] -> 2-Acyl-sn-glycero-3-phosphoethanolamine (n-C16:1) [cytosol] | several | - | - | -
2AGPE180tipp: 2-Acyl-sn-glycero-3-phosphoethanolamine (n-C18:0) transporter via facilitated diffusion (periplasm) | 2-Acyl-sn-glycero-3-phosphoethanolamine (n-C18:0) [periplasm] -> 2-Acyl-sn-glycero-3-phosphoethanolamine (n-C18:0) [cytosol] | several | - | - | -
2AGPE181tipp: 2-Acyl-sn-glycero-3-phosphoethanolamine (n-C18:1) transporter via facilitated diffusion (periplasm) | 2-Acyl-sn-glycero-3-phosphoethanolamine (n-C18:1) [periplasm] -> 2-Acyl-sn-glycero-3-phosphoethanolamine (n-C18:1) [cytosol] | several | - | - | -
2AGPG120tipp: 2-Acyl-sn-glycero-3-phosphoglycerol (n-C12:0) transporter via facilitated diffusion (periplasm) | 2-Acyl-sn-glycero-3-phosphoglycerol (n-C12:0) [periplasm] -> 2-Acyl-sn-glycero-3-phosphoglycerol (n-C12:0) [cytosol] | several | - | - | -
2AGPG140tipp: 2-Acyl-sn-glycero-3-phosphoglycerol (n-C14:0) transporter via facilitated diffusion (periplasm) | 2-Acyl-sn-glycero-3-phosphoglycerol (n-C14:0) [periplasm] -> 2-Acyl-sn-glycero-3-phosphoglycerol (n-C14:0) [cytosol] | several | - | - | -
2AGPG141tipp: 2-Acyl-sn-glycero-3-phosphoglycerol (n-C14:1) transporter via facilitated diffusion (periplasm) | 2-Acyl-sn-glycero-3-phosphoglycerol (n-C14:1) [periplasm] -> 2-Acyl-sn-glycero-3-phosphoglycerol (n-C14:1) [cytosol] | several | - | - | -
2AGPG160tipp: 2-Acyl-sn-glycero-3-phosphoglycerol (n-C16:0) transporter via facilitated diffusion (periplasm) | 2-Acyl-sn-glycero-3-phosphoglycerol (n-C16:0) [periplasm] -> 2-Acyl-sn-glycero-3-phosphoglycerol (n-C16:0) [cytosol] | several | - | - | -
2AGPG161tipp: 2-Acyl-sn-glycero-3-phosphoglycerol (n-C16:1) transporter via facilitated diffusion (periplasm) | 2-Acyl-sn-glycero-3-phosphoglycerol (n-C16:1) [periplasm] -> 2-Acyl-sn-glycero-3-phosphoglycerol (n-C16:1) [cytosol] | several | - | - | -
2AGPG180tipp: 2-Acyl-sn-glycero-3-phosphoglycerol (n-C18:0) transporter via facilitated diffusion (periplasm) | 2-Acyl-sn-glycero-3-phosphoglycerol (n-C18:0) [periplasm] -> 2-Acyl-sn-glycero-3-phosphoglycerol (n-C18:0) [cytosol] | several | - | - | -
2AGPG181tipp: 2-Acyl-sn-glycero-3-phosphoglycerol (n-C18:1) transporter via facilitated diffusion (periplasm) | 2-Acyl-sn-glycero-3-phosphoglycerol (n-C18:1) [periplasm] -> 2-Acyl-sn-glycero-3-phosphoglycerol (n-C18:1) [cytosol] | several | - | - | -
2DHGLCNkt_tpp: 2 ketogluconate transporter | 2-Dehydro-D-gluconate [periplasm] + H+ [periplasm] -> 2-Dehydro-D-gluconate [cytosol] + H+ [cytosol] | several | - | - | -
ABUTt2pp: 4-aminobutyrate transport in via proton symport (periplasm) | 4-Aminobutanoate [periplasm] + H+ [periplasm] -> 4-Aminobutanoate [cytosol] + H+ [cytosol] | several | - | k141_37_3 or k141_52_23 | -
ACALDtpp: Acetaldehyde reversible transport (periplasm) | Acetaldehyde [periplasm] <-> Acetaldehyde [cytosol] | several | - | none (spontaneous) | -
ACGAptspp: N-Acetyl-D-glucosamine transport via PEP:Pyr PTS  (periplasm) | N-Acetyl-D-glucosamine [periplasm] + Phosphoenolpyruvate [cytosol] -> N-Acetyl-D-glucosamine 6-phosphate [cytosol] + Pyruvate [cytosol] | several | - | k141_26_7 or k141_52_90 or (k141_26_7 and k141_52_90) | -
ADEt2rpp: Adenine transport via proton symport (reversible) (periplasm) | Adenine [periplasm] + H+ [periplasm] -> Adenine [cytosol] + H+ [cytosol] | several | - | k141_44_78 or k141_52_7 | -
AEPabcpp: AEP transport via ABC system periplasm | 2-Aminoethylphosphonate [periplasm] + ATP [cytosol] + H2O [cytosol] -> 2-Aminoethylphosphonate [cytosol] + ADP [cytosol] + H+ [cytosol] + Phosphate [cytosol] | several | - | k141_26_84 or k141_44_101 | -
ALAALAabcpp: D-alanyl-D-alanine (DalaDala) transport via ABC system (periplasm) | D-Alanyl-D-alanine [periplasm] + ATP [cytosol] + H2O [cytosol] -> ADP [cytosol] + D-Alanyl-D-alanine [cytosol] + H+ [cytosol] + Phosphate [cytosol] | several | - | (k141_65_3 and k141_65_4) or (k141_1_40 and k141_65_2 and k141_9_2) or (k141_1_40 and k141_65_3 and k141_65_4) or (k141_1_38 and k141_1_40 and k141_9_2 and k141_9_3) or (k141_1_40 and k141_65_2 and k141_65_6 and k141_9_2) or (k141_1_40 and k141_65_3 and k141_9_2 and k141_9_3) or (k141_1_1 and k141_1_38 and k141_1_40 and k141_9_2 and k141_9_3) | -
ALAabcpp: L-alanine transport via ABC system (periplasm) | L-Alanine [periplasm] + ATP [cytosol] + H2O [cytosol] -> ADP [cytosol] + L-Alanine [cytosol] + H+ [cytosol] + Phosphate [cytosol] | several | - | k141_61_43 and k141_61_44 and k141_61_45 and k141_61_46 | -
ALAt2pp: L-alanine transport in via proton symport (periplasm) | L-Alanine [periplasm] + H+ [periplasm] -> L-Alanine [cytosol] + H+ [cytosol] | several | - | k141_22_21 | -
ARBTptspp: Arbutin transport via PEP:Pyr PTS (periplasm) | Arbutin [periplasm] + Phosphoenolpyruvate [cytosol] -> Arbutin 6-phosphate [cytosol] + Pyruvate [cytosol] | several | - | k141_26_7 or (k141_26_7 and k141_52_90) | -
ARBabcpp: L-arabinose transport via ABC system (periplasm) | L-Arabinose [periplasm] + ATP [cytosol] + H2O [cytosol] -> ADP [cytosol] + L-Arabinose [cytosol] + H+ [cytosol] + Phosphate [cytosol] | several | 3.6.3.17 | k141_23_98 or k141_61_12 or k141_61_9 | -
ARBt2rpp: L-arabinose transport via proton symport (periplasm) | L-Arabinose [periplasm] + H+ [periplasm] -> L-Arabinose [cytosol] + H+ [cytosol] | several | - | k141_52_89 | -
ARGabcpp: L-arginine transport via ABC system (periplasm) | L-Arginine [periplasm] + ATP [cytosol] + H2O [cytosol] -> ADP [cytosol] + L-Arginine [cytosol] + H+ [cytosol] + Phosphate [cytosol] | several | 3.6.3.21 | k141_66_38 or (k141_23_54 and k141_56_5) or (k141_56_5 and k141_66_38) or (k141_23_109 and k141_23_54 and k141_57_31) or (k141_23_110 and k141_23_112 and k141_23_53) or (k141_23_54 and k141_56_6 and k141_57_31) or (k141_56_5 and k141_56_6 and k141_66_38) | -
ARGt2pp: L lysine transport in via proton symport  periplasm | L-Arginine [periplasm] + H+ [periplasm] -> L-Arginine [cytosol] + H+ [cytosol] | several | - | k141_57_14 | -
ASO3t4pp: Arsenite transporter via sodium antiport (periplasm) | Arsenite [cytosol] + Sodium [periplasm] -> Arsenite [periplasm] + Sodium [cytosol] | several | - | k141_44_3 | -
ASPabcpp: L-aspartate transport via ABC system (periplasm) | L-Aspartate [periplasm] + ATP [cytosol] + H2O [cytosol] -> ADP [cytosol] + L-Aspartate [cytosol] + H+ [cytosol] + Phosphate [cytosol] | several | 3.6.3.21 | (k141_23_110 and k141_23_112) or (k141_23_112 and k141_66_38) or (k141_23_110 and k141_23_112 and k141_23_53) or (k141_23_110 and k141_23_112 and k141_66_38) | -
ASPtpp: L-aspartate uptake via facillitated diffusion | L-Aspartate [periplasm] <-> L-Aspartate [cytosol] | several | - | - | -
BALAt2pp: Beta-alanine transport in via proton symport (periplasm) | Beta-Alanine [periplasm] + H+ [periplasm] -> Beta-Alanine [cytosol] + H+ [cytosol] | several | - | k141_22_21 or k141_37_3 | -
BCT1_syn: Bicarbonate transport via ABC system (periplasm) | ATP [cytosol] + H2O [cytosol] + Bicarbonate [periplasm] -> ADP [cytosol] + H+ [cytosol] + Bicarbonate [cytosol] + Phosphate [cytosol] | several | - | k141_44_83 | -
BZALCt2pp: Benzyl alcohol transport in via proton symport (periplasm) | Benzyl alcohol [periplasm] + H+ [periplasm] -> Benzyl alcohol [cytosol] + H+ [cytosol] | several | - | - | -
CA2abcpp: Calcium transport via ABC system (periplasm) | ATP [cytosol] + Calcium [periplasm] + H2O [cytosol] -> ADP [cytosol] + Calcium [cytosol] + H+ [cytosol] + Phosphate [cytosol] | several | 3.6.3.8 | k141_41_1 or k141_9_9 | -
CELBpts: Cellobiose transport via PEPPyr PTS | Cellobiose [extracellular space] + Phosphoenolpyruvate [cytosol] -> 6-Phospho-beta-D-glucosyl-(1,4)-D-glucose [cytosol] + Pyruvate [cytosol] | several | - | k141_26_7 or (k141_26_7 and k141_52_90) | -
CGLYabcpp: L-Cysteinylglycine (Cys-Gly) transport via ABC system (periplasm) | ATP [cytosol] + Cys Gly [periplasm] + H2O [cytosol] -> ADP [cytosol] + Cys Gly [cytosol] + H+ [cytosol] + Phosphate [cytosol] | several | - | (k141_1_40 and k141_65_2 and k141_9_2) or (k141_1_38 and k141_1_40 and k141_9_2 and k141_9_3) or (k141_1_40 and k141_65_2 and k141_65_6 and k141_9_2) or (k141_1_40 and k141_65_3 and k141_9_2 and k141_9_3) or (k141_1_1 and k141_1_38 and k141_1_40 and k141_9_2 and k141_9_3) | -
CHLabcpp: Choline transport via ABC system (periplasm) | ATP [cytosol] + Choline [periplasm] + H2O [cytosol] -> ADP [cytosol] + Choline [cytosol] + H+ [cytosol] + Phosphate [cytosol] | several | - | k141_8_13 | -
CHTBSptspp: Chitobiose transport via PEP:Pyr PTS (periplasm) | N,N'-diacetylchitobiose [periplasm] + Phosphoenolpyruvate [cytosol] -> Diacetylchitobiose-6-phosphate [cytosol] + Pyruvate [cytosol] | several | - | k141_26_7 | -
CITt_kt: Citrate proton symport periplasm | Citrate [periplasm] + H+ [periplasm] -> Citrate [cytosol] + H+ [cytosol] | several | - | k141_23_120 or k141_39_8 | -
CMt2ppi: Chloramphenicol transport via diffusion  periplasm to cytosol | Chloramphenicol [periplasm] -> Chloramphenicol [cytosol] | several | - | - | -
CO2tpp: CO2 transporter via diffusion (periplasm) | CO2 [periplasm] <-> CO2 [cytosol] | several | - | none (spontaneous) | -
CREATtpp: Creatine transport via proton symport  reversible  periplasm | Creatine cytosol [periplasm] + H+ [periplasm] -> Creatine cytosol [cytosol] + H+ [cytosol] | several | - | k141_23_120 | -
CRNabcpp: L-carnitine transport via ABC system (periplasm) | ATP [cytosol] + L-Carnitine [periplasm] + H2O [cytosol] -> ADP [cytosol] + L-Carnitine [cytosol] + H+ [cytosol] + Phosphate [cytosol] | several | - | k141_22_8 | -
CRNt2rpp: L-carnitine outward transport (H+ antiport) | L-Carnitine [periplasm] + H+ [periplasm] -> L-Carnitine [cytosol] + H+ [cytosol] | several | - | k141_23_120 | -
CRTNtpp: Cretinine transport via proton symport  reversible  periplasm | Creatinine [periplasm] + H+ [periplasm] -> Creatinine [cytosol] + H+ [cytosol] | several | - | - | -
CTBTabcpp: Crotonobetaine transport via ABC system (periplasm) | ATP [cytosol] + Crotonobetaine [periplasm] + H2O [cytosol] -> ADP [cytosol] + Crotonobetaine [cytosol] + H+ [cytosol] + Phosphate [cytosol] | several | - | k141_22_8 | -
CTBTt2rpp: Cronobetaine outward transport (H+ antiport) | Crotonobetaine [periplasm] + H+ [periplasm] <-> Crotonobetaine [cytosol] + H+ [cytosol] | several | - | k141_23_120 | -
CUabcpp: Copper transport via ABC system (periplasm) | ATP [cytosol] + Copper [periplasm] + H2O [cytosol] -> ADP [cytosol] + Copper [cytosol] + H+ [cytosol] + Phosphate [cytosol] | several | 3.6.3.4 | k141_26_9 or (k141_18_1 and k141_18_2) | -
Cotpp: Co transport via diffusion (periplasm to cytosol) | Carbon monoxide [periplasm] <-> Carbon monoxide [cytosol] | several | - | none (spontaneous) | -
DALAabcpp: D-alanine transport via ABC peptide transporter | D-Alanine [periplasm] + ATP [cytosol] + H2O [cytosol] -> ADP [cytosol] + D-Alanine [cytosol] + H+ [cytosol] + Phosphate [cytosol] | several | - | k141_61_43 and k141_61_44 and k141_61_45 and k141_61_46 | -
DALAt2pp: D-alanine transport in via proton symport (periplasm) | D-Alanine [periplasm] + H+ [periplasm] -> D-Alanine [cytosol] + H+ [cytosol] | several | - | k141_22_21 | -
DSERt2pp: D-serine transport in via proton symport (periplasm) | H+ [periplasm] + D-Serine [periplasm] -> H+ [cytosol] + D-Serine [cytosol] | several | - | k141_22_21 | -
DXYLUDtpp: 1-deoxy-d-xyluose transport | 1-deoxy-D-xylulose [periplasm] + H+ [periplasm] -> 1-deoxy-D-xylulose [cytosol] + H+ [cytosol] | several | - | - | -
ETHAt2pp: Ethanolamine transport in via proton symport | Ethanolamine [periplasm] + H+ [periplasm] -> Ethanolamine [cytosol] + H+ [cytosol] | several | - | k141_66_8 | -
ETOHtrpp: Ethanol reversible transport via diffusion (periplasm) | Ethanol [periplasm] <-> Ethanol [cytosol] | several | - | none (spontaneous) | -
FALDtpp: Formaldehyde transport via diffusion (periplasm) | Formaldehyde [periplasm] <-> Formaldehyde [cytosol] | several | - | none (spontaneous) | -
FEENTER2tpp: Enterochelin transport2 via ABC system periplasm | ATP [cytosol] + Enterochelin [cytosol] + H2O [cytosol] -> ADP [cytosol] + Enterochelin [periplasm] + H+ [cytosol] + Phosphate [cytosol] | several | - | k141_21_8 | -
FRUpts2pp: Fructose transport via PEP:Pyr PTS (f6p generating) (periplasm) | D-Fructose [periplasm] + Phosphoenolpyruvate [cytosol] -> D-Fructose 6-phosphate [cytosol] + Pyruvate [cytosol] | several | - | k141_26_7 | -
FRUptspp: D-fructose transport via PEP:Pyr PTS (periplasm) | D-Fructose [periplasm] + Phosphoenolpyruvate [cytosol] -> D-Fructose 1-phosphate [cytosol] + Pyruvate [cytosol] | several | - | k141_26_7 | -
G3PCabcpp: Sn-glycerol-3-phosphocholine transport via ABC system (periplasm) | ATP [cytosol] + Sn-Glycero-3-phosphocholine [periplasm] + H2O [cytosol] -> ADP [cytosol] + Sn-Glycero-3-phosphocholine [cytosol] + H+ [cytosol] + Phosphate [cytosol] | several | - | (k141_1_64 and k141_1_65 and k141_62_1) or (k141_1_65 and k141_52_97 and k141_62_1) or (k141_20_10 and k141_39_30 and k141_62_1) | -
G3PEabcpp: Sn-glycerol-3-phosphoethanolamine transport via ABC system (periplasm) | ATP [cytosol] + Sn-Glycero-3-phosphoethanolamine [periplasm] + H2O [cytosol] -> ADP [cytosol] + Sn-Glycero-3-phosphoethanolamine [cytosol] + H+ [cytosol] + Phosphate [cytosol] | several | - | (k141_1_64 and k141_1_65 and k141_62_1) or (k141_1_65 and k141_52_97 and k141_62_1) or (k141_20_10 and k141_39_30 and k141_62_1) | -
G3PGabcpp: Sn-glycerol-3-phosphoglycerol transport via ABC system (periplasm) | ATP [cytosol] + Glycerophosphoglycerol [periplasm] + H2O [cytosol] -> ADP [cytosol] + Glycerophosphoglycerol [cytosol] + H+ [cytosol] + Phosphate [cytosol] | several | - | (k141_1_64 and k141_1_65 and k141_62_1) or (k141_1_65 and k141_52_97 and k141_62_1) or (k141_20_10 and k141_39_30 and k141_62_1) | -
G3PIabcpp: Sn-glycerol-3-phosphoethanolamine transport via ABC system (periplasm) | ATP [cytosol] + Sn-Glycero-3-phospho-1-inositol [periplasm] + H2O [cytosol] -> ADP [cytosol] + Sn-Glycero-3-phospho-1-inositol [cytosol] + H+ [cytosol] + Phosphate [cytosol] | several | - | (k141_1_64 and k141_1_65 and k141_62_1) or (k141_1_65 and k141_52_97 and k141_62_1) or (k141_20_10 and k141_39_30 and k141_62_1) | -
G3PSabcpp: Sn-glycerol-3-phosphoserine transport via ABC system (periplasm) | ATP [cytosol] + Glycerophosphoserine [periplasm] + H2O [cytosol] -> ADP [cytosol] + Glycerophosphoserine [cytosol] + H+ [cytosol] + Phosphate [cytosol] | several | - | (k141_1_64 and k141_1_65 and k141_62_1) or (k141_1_65 and k141_52_97 and k141_62_1) or (k141_20_10 and k141_39_30 and k141_62_1) | -
GALabcpp: D-galactose transport via ABC system (periplasm) | ATP [cytosol] + D-Galactose [periplasm] + H2O [cytosol] -> ADP [cytosol] + D-Galactose [cytosol] + H+ [cytosol] + Phosphate [cytosol] | several | 3.6.3.17 | k141_23_97 or (k141_23_97 and k141_61_12) or (k141_61_12 and k141_61_13) or (k141_23_96 and k141_23_97 and k141_23_99) or (k141_23_96 and k141_23_97 and k141_23_98 and k141_23_99) | -
GALt2pp: D-galactose transport in via proton symport (periplasm) | D-Galactose [periplasm] + H+ [periplasm] -> D-Galactose [cytosol] + H+ [cytosol] | several | - | k141_52_89 | -
GLCabcpp: D-glucose transport via ABC system (periplasm) | ATP [cytosol] + D-Glucose [periplasm] + H2O [cytosol] -> ADP [cytosol] + D-Glucose [cytosol] + H+ [cytosol] + Phosphate [cytosol] | several | 3.6.3.17 | k141_23_97 or (k141_23_97 and k141_61_12) or (k141_61_12 and k141_61_13) or (k141_39_107 and k141_39_29 and k141_62_1) | -
GLCptspp: D-glucose transport via PEP:Pyr PTS (periplasm) | D-Glucose [periplasm] + Phosphoenolpyruvate [cytosol] -> D-Glucose 6-phosphate [cytosol] + Pyruvate [cytosol] | several | - | k141_26_7 | -
GLCt2pp: D-glucose transport in via proton symport (periplasm) | D-Glucose [periplasm] + H+ [periplasm] -> D-Glucose [cytosol] + H+ [cytosol] | several | - | k141_52_89 | -
GLNabcpp: L-glutamine transport via ABC system (periplasm) | ATP [cytosol] + L-Glutamine [periplasm] + H2O [cytosol] -> ADP [cytosol] + L-Glutamine [cytosol] + H+ [cytosol] + Phosphate [cytosol] | several | 3.6.3.21 | (k141_23_112 and k141_66_39) or (k141_23_54 and k141_56_5) or (k141_23_112 and k141_23_53 and k141_66_39) or (k141_23_53 and k141_56_5 and k141_66_39) | -
GLUabcpp: L-glutamate transport via ABC system (periplasm) | ATP [cytosol] + L-Glutamate [periplasm] + H2O [cytosol] -> ADP [cytosol] + L-Glutamate [cytosol] + H+ [cytosol] + Phosphate [cytosol] | several | 3.6.3.21 | (k141_23_110 and k141_23_112) or (k141_23_112 and k141_66_38) or (k141_23_110 and k141_23_112 and k141_23_53) or (k141_23_110 and k141_23_112 and k141_66_38) | -
GLYALDtpp: Glyceraldehyde facilitated diffusion (periplasm) | D-Glyceraldehyde [periplasm] <-> D-Glyceraldehyde [cytosol] | several | - | k141_26_8 | -
GLYC3Pabcpp: Sn-Glycerol 3-phosphate transport via ABC system (periplasm) | ATP [cytosol] + Glycerol 3-phosphate [periplasm] + H2O [cytosol] -> ADP [cytosol] + Glycerol 3-phosphate [cytosol] + H+ [cytosol] + Phosphate [cytosol] | several | 3.6.3.20 | (k141_1_64 and k141_1_65 and k141_62_1) or (k141_1_65 and k141_52_97 and k141_62_1) or (k141_20_10 and k141_39_30 and k141_62_1) | -
GLYCtpp: Glycerol transport via channel (periplasm) | Glycerol [cytosol] <-> Glycerol [periplasm] | several | - | k141_26_8 (can also be spontaneous) | -
GUAt2pp: Guanine transport in via proton symport (periplasm) | Guanine [periplasm] + H+ [periplasm] -> Guanine [cytosol] + H+ [cytosol] | several | - | k141_44_78 or k141_52_7 | -
GUAtpp: Guanine transport via diffusion (periplasm) | Guanine [periplasm] <-> Guanine [cytosol] | several | - | k141_39_24 or k141_52_7 | -
H2Otpp: H2O transport via diffusion (periplasm) | H2O [periplasm] <-> H2O [cytosol] | several | - | k141_15_24 or k141_26_8 (can also be spontaneous) | -
HG2tppi: Mercury  Hg2  transport via diffusion  periplasm to cytoplasm | Mercury charged 2 [periplasm] -> Mercury charged 2 [cytosol] | several | - | - | -
HISabcpp: L-histidine transport via ABC system (periplasm) | ATP [cytosol] + H2O [cytosol] + L-Histidine [periplasm] -> ADP [cytosol] + H+ [cytosol] + L-Histidine [cytosol] + Phosphate [cytosol] | several | 3.6.3.21 | k141_66_38 or (k141_56_5 and k141_66_38) or (k141_23_110 and k141_23_112 and k141_23_53) or (k141_23_111 and k141_56_5 and k141_66_38) or (k141_61_43 and k141_61_44 and k141_61_45 and k141_61_46) | -
HISt2rpp: L-histidine reversible transport via proton symport (periplasm) | H+ [periplasm] + L-Histidine [periplasm] -> H+ [cytosol] + L-Histidine [cytosol] | several | - | k141_22_17 | -
HOMt2pp: L-homoserineserine efflux via proton symport | H+ [periplasm] + L-Homoserine [cytosol] -> H+ [cytosol] + L-Homoserine [periplasm] | several | - | k141_52_27 | -
HXANt2pp: Hypoxanthine transport in via proton symport (periplasm) | H+ [periplasm] + Hypoxanthine [periplasm] -> H+ [cytosol] + Hypoxanthine [cytosol] | several | - | k141_52_7 | -
HYXNtpp: Hypoxanthine transport (periplasm) | Hypoxanthine [periplasm] <-> Hypoxanthine [cytosol] | several | - | k141_52_7 | -
ICITt_kt: Isocitrate transport in via proton symport | H+ [periplasm] + Isocitrate [periplasm] -> H+ [cytosol] + Isocitrate [cytosol] | several | - | k141_39_8 | -
LCTStpp: Lactose transport via proton symport (periplasm) | H+ [periplasm] + Lactose [periplasm] -> H+ [cytosol] + Lactose [cytosol] | several | - | k141_23_24 | -
LYSabcpp: L-lysine transport via ABC system (periplasm) | ATP [cytosol] + H2O [cytosol] + L-Lysine [periplasm] -> ADP [cytosol] + H+ [cytosol] + L-Lysine [cytosol] + Phosphate [cytosol] | several | 3.6.3.21 | k141_66_38 or (k141_23_112 and k141_23_54) or (k141_23_54 and k141_56_5) or (k141_56_5 and k141_66_38) or (k141_56_5 and k141_56_6 and k141_66_38) or (k141_23_109 and k141_23_51 and k141_23_54 and k141_56_5) | -
LYSt2pp: L-lysine transport in via proton symport (periplasm) | H+ [periplasm] + L-Lysine [periplasm] -> H+ [cytosol] + L-Lysine [cytosol] | several | - | k141_57_14 | -
MALTHXabcpp: Maltohexaose transport via ABC system (periplasm) | ATP [cytosol] + H2O [cytosol] + Maltohexaose [periplasm] -> ADP [cytosol] + H+ [cytosol] + Maltohexaose [cytosol] + Phosphate [cytosol] | several | - | (k141_22_8 and k141_39_30 and k141_62_1) or (k141_39_30 and k141_61_27 and k141_62_1) | -
MALTabcpp: Maltose transport via ABC system (periplasm) | ATP [cytosol] + H2O [cytosol] + Maltose [periplasm] -> ADP [cytosol] + H+ [cytosol] + Maltose [cytosol] + Phosphate [cytosol] | several | 3.6.3.19 | (k141_22_8 and k141_39_30 and k141_62_1) or (k141_39_30 and k141_61_27 and k141_62_1) | -
MALTptspp: Maltose transport via PEP:Pyr PTS (periplasm) | Maltose [periplasm] + Phosphoenolpyruvate [cytosol] -> Maltose 6'-phosphate [cytosol] + Pyruvate [cytosol] | several | - | k141_26_7 | -
MANptspp: D-mannose transport via PEP:Pyr PTS (periplasm) | D-Mannose [periplasm] + Phosphoenolpyruvate [cytosol] -> D-Mannose 6-phosphate [cytosol] + Pyruvate [cytosol] | several | - | k141_26_7 | -
MELIBt2pp: Melibiose transport in via symport (periplasm) | H+ [periplasm] + Melibiose [periplasm] -> H+ [cytosol] + Melibiose [cytosol] | several | - | k141_23_24 | -
MEOHtrpp: Methanol reversible transport via diffusion (periplasm) | Methanol [periplasm] <-> Methanol [cytosol] | several | - | none (spontaneous) | -
METDabcpp: D-methionine transport via ABC system (periplasm) | ATP [cytosol] + H2O [cytosol] + D-Methionine [periplasm] -> ADP [cytosol] + H+ [cytosol] + D-Methionine [cytosol] + Phosphate [cytosol] | several | - | (k141_44_10 and k141_44_9) or (k141_44_8 and k141_44_9) | -